Organism: Homo sapiens
Category: Metabolic

## Summary
A triglyceride (TG, triacylglycerol, TAG, or triacylglyceride) is an ester derived from glycerol and three fatty acids. Triglycerides are the main constituents of body fat in humans and other animals, as well as vegetable fat. They are also present in the blood to enable the bidirectional transference of adipose fat and blood glucose from the liver, and are a major component of human skin oils. (Wikipedia) De novo biosynthesis of triglycerides is also known as the phosphatidic acid pathway, and it is mainly associated with the liver and adipose tissue. All membrane-localized enzymes are coloured dark green in the image. First, dihydroxyacetone phosphate (or glycerone phosphate) from glycolysis is used by the cytosolic enzyme glycerol-3-phosphate dehydrogenase [NAD(+)] to synthesize sn-glycerol 3-phosphate. Second, the mitochondrial outer membrane enzyme glycerol-3-phosphate acyltransferase esterifies an acyl-group to the sn-1 position of sn-glycerol 3-phosphate to form 1-acyl-sn-glycerol 3-phosphate (lysophosphatidic acid or LPA). The next three steps are localized to the endoplasmic reticulum membrane. The enzyme 1-acyl-sn-glycerol-3-phosphate acyltransferase converts LPA into phosphatidic acid (1,2-diacyl-sn-glycerol 3-phosphate) by esterifying an acyl-group to the sn-2 position of the glycerol backbone. Next, magnesium-dependent phosphatidate phosphatase catalyzes the conversion of phosphatidic acid into diacylglycerol. Last, the enzyme diacylglycerol O-acyltransferase synthesizes triacylglycerol from diacylglycerol and a fatty acyl-CoA.

## Reactions
1. NADH + Dihydroxyacetone phosphate + Hydrogen Ion => NAD + Glycerol 3-phosphate; catalyst: Glycerol-3-phosphate dehydrogenase [NAD(+)], cytoplasmic (GPD1)
2. gamma-Linolenoyl-CoA + Glycerol 3-phosphate => Coenzyme A + LPA(18:3(6Z,9Z,12Z)/0:0); catalyst: Glycerol-3-phosphate acyltransferase 1, mitochondrial (GPAM)
3. LPA(18:3(6Z,9Z,12Z)/0:0) + Docosanoyl-CoA => Coenzyme A + PA(18:3(6Z,9Z,12Z)/22:0); catalyst: 1-acyl-sn-glycerol-3-phosphate acyltransferase alpha (AGPAT1)
4. Water + PA(18:3(6Z,9Z,12Z)/22:0) => DG(18:3(6Z,9Z,12Z)/22:0/0:0) + Phosphate; catalyst: Phosphatidate phosphatase LPIN1 (LPIN1)
5. Clupanodonoyl-CoA + DG(18:3(6Z,9Z,12Z)/22:0/0:0) => Coenzyme A + TG(18:3(6Z,9Z,12Z)/22:0/22:5(7Z,10Z,13Z,16Z,19Z)); catalyst: Diacylglycerol O-acyltransferase 1 (DGAT1)

## Linked pathways
Glycolysis via Dihydroxyacetone phosphate

## Proteins
Glycerol-3-phosphate acyltransferase 1, mitochondrial (GPAM, Q9HCL2); Glycerol-3-phosphate dehydrogenase [NAD(+)], cytoplasmic (GPD1, P21695); 1-acyl-sn-glycerol-3-phosphate acyltransferase alpha (AGPAT1, Q99943); Diacylglycerol O-acyltransferase 1 (DGAT1, O75907); Phosphatidate phosphatase LPIN1 (LPIN1, Q14693)

## Metabolites
Clupanodonoyl-CoA; Coenzyme A; DG(18:3(6Z,9Z,12Z)/22:0/0:0); Dihydroxyacetone phosphate; Docosanoyl-CoA; Glycerol 3-phosphate; Hydrogen Ion; LPA(18:3(6Z,9Z,12Z)/0:0); NAD; NADH; PA(18:3(6Z,9Z,12Z)/22:0); Phosphate; TG(18:3(6Z,9Z,12Z)/22:0/22:5(7Z,10Z,13Z,16Z,19Z)); Water; gamma-Linolenoyl-CoA

## References
PMID 18238778, PMID 21873652, PMID 16214399, PMID 8944226, PMID 24549054, PMID 7772607, PMID 14702039, PMID 17974005

Pathway: De Novo Triacylglycerol Biosynthesis TG(18:3(6Z,9Z,12Z)/22:0/22:5(7Z,10Z,13Z,16Z,19Z)) (SMP0024488, PW025363)